Path2Models BMID000000141404: D-Alanine metabolism
Organism: Helicobacter pylori (strain B8)
2 reactions and 4 genes.
The model assigns no subsystems; reactions are grouped by the KEGG pathway of their KEGG reaction, so a group may be only a fragment of its pathway. Arrows are two-way because the pipeline did not curate directions.

reaction | equation | compartment | EC | gene rule | PMID
MNXR614_i: D-alanine:D-alanine ligase (ADP-forming) | H(+) + D-alanyl-D-alanine + ADP + phosphate ⇌ 2 D-alanine zwitterion + ATP | intracellular | 6.3.2.4 | HPB8_945 or MetaCyc_GJAE_966_MONOMER | -
MNXR626_i: alanine racemase | D-alanine zwitterion ⇌ L-alanine zwitterion | intracellular | 5.1.1.1 | HPB8_607 or MetaCyc_GJAE_627_MONOMER | -